TBepimetabat3207Balanced (celawson87/reverseEcology): Methylglyoxal Metabolism|Glycerolipid and Glycerophospholipid Metabolism in Bacteria|Entner-Doudoroff Pathway|Pyruvate metabolism II: acetyl-CoA, acetogenesis from pyruvate
Organism: an organism or community that the file does not name
6 reactions and 4 genes.

1. aldehyde dehydrogenase (glyoxylate, NAD) (rxn05734)
   H2O + NAD + Glyoxalate <-> 2 H+ + NADH + Oxalate  (cytoplasm)
   Genes: kb|g.236056.CDS.722 or kb|g.236056.CDS.1026 or kb|g.236056.CDS.471 or kb|g.236056.CDS.1027

2. Imidazole acetaldehyde:NAD+ oxidoreductase (rxn02853), EC 1.2.1.3
   H2O + NAD + Imidazole acetaldehyde -> 2 H+ + NADH + 4-Imidazoleacetate  (cytoplasm)
   Genes: kb|g.236056.CDS.722 or kb|g.236056.CDS.1026 or kb|g.236056.CDS.471 or kb|g.236056.CDS.1027

3. Acetaldehyde:NAD+ oxidoreductase (rxn00506), EC 1.2.1.3, 1.2.1.5
   Acetaldehyde + H2O + NAD -> Acetate + 2 H+ + NADH  (cytoplasm)
   Genes: kb|g.236056.CDS.722 or kb|g.236056.CDS.1026 or kb|g.236056.CDS.471 or kb|g.236056.CDS.1027

4. 4-Aminobutyraldehyde:NAD+ oxidoreductase (rxn01459), EC 1.2.1.3
   H2O + NADP + 4-Aminobutanal -> 2 H+ + NADPH + GABA  (cytoplasm)
   Genes: kb|g.236056.CDS.722 or kb|g.236056.CDS.1026 or kb|g.236056.CDS.471 or kb|g.236056.CDS.1027

5. aldehyde dehydrogenase (aminoacetaldehyde, NAD) (rxn05735)
   H2O + NAD + Aminoacetaldehyde -> Glycine + 2 H+ + NADH  (cytoplasm)
   Genes: kb|g.236056.CDS.722 or kb|g.236056.CDS.1026 or kb|g.236056.CDS.471 or kb|g.236056.CDS.1027

6. D-Glyceraldehyde:NAD+ oxidoreductase (rxn01286), EC 1.2.1.3
   H2O + NAD + D-Glyceraldehyde -> 2 H+ + NADH + Glycerate  (cytoplasm)
   Genes: kb|g.236056.CDS.722 or kb|g.236056.CDS.1026 or kb|g.236056.CDS.471 or kb|g.236056.CDS.1027

Genes: kb|g.236056.CDS.722, kb|g.236056.CDS.1026, kb|g.236056.CDS.471, kb|g.236056.CDS.1027